Phenylalanine, tyrosine and tryptophan biosynthesis - Rhodococcus sp. WMMA185
KEGG pathway rhw00400
Organism: Rhodococcus sp. WMMA185 (Prokaryotes > Bacteria > Actinomycetota > Rhodococcus)
Projected from a reference pathway through KEGG orthologs, so not all of it need apply to this organism.
Class: Metabolism > Amino acid metabolism

Tryptophan biosynthesis, chorismate => tryptophan (module M00023, partly present)
Step 1: Chorismate => Anthranilate. Chorismate + Ammonia <=> Anthranilate + Pyruvate + H2O (R00985, EC 4.1.3.27). Catalysed by anthranilate synthase component I: BFN03_09170. Alternatively: Chorismate + L-Glutamine <=> Anthranilate + Pyruvate + L-Glutamate (R00986, EC 4.1.3.27). Catalysed by anthranilate synthase component I: BFN03_09170.
Step 2: Anthranilate <=> N-(5-Phospho-D-ribosyl)anthranilate. N-(5-Phospho-D-ribosyl)anthranilate + Diphosphate <=> Anthranilate + 5-Phospho-alpha-D-ribose 1-diphosphate (R01073, EC 2.4.2.18). Catalysed by anthranilate phosphoribosyltransferase: BFN03_09850.
Step 3: N-(5-Phospho-D-ribosyl)anthranilate <=> 1-(2-Carboxyphenylamino)-1-deoxy-D-ribulose 5-phosphate (R03509, EC 5.3.1.24). Catalysed by phosphoribosylanthranilate isomerase: BFN03_00620; phosphoribosyl isomerase A: BFN03_09200.
Step 4: 1-(2-Carboxyphenylamino)-1-deoxy-D-ribulose 5-phosphate <=> Indoleglycerol phosphate. 1-(2-Carboxyphenylamino)-1-deoxy-D-ribulose 5-phosphate <=> Indoleglycerol phosphate + CO2 + H2O (R03508, EC 4.1.1.48). Catalysed by indole-3-glycerol phosphate synthase: BFN03_09160.
Step 5: Indoleglycerol phosphate <=> L-Tryptophan. L-Serine + Indoleglycerol phosphate <=> L-Tryptophan + D-Glyceraldehyde 3-phosphate + H2O (R02722, EC 4.2.1.20). Catalysed by tryptophan synthase alpha chain: BFN03_09150; tryptophan synthase beta chain: BFN03_09155.

Shikimate pathway, phosphoenolpyruvate + erythrose-4P => chorismate (module M00022, partly present)
Step 1: Phosphoenolpyruvate + D-Erythrose 4-phosphate => 2-Dehydro-3-deoxy-D-arabino-heptonate 7-phosphate. Phosphoenolpyruvate + D-Erythrose 4-phosphate + H2O <=> 2-Dehydro-3-deoxy-D-arabino-heptonate 7-phosphate + Orthophosphate (R01826, EC 2.5.1.54). Catalysed by 3-deoxy-7-phosphoheptulonate synthase: BFN03_14005, BFN03_09625.
Step 2: 2-Dehydro-3-deoxy-D-arabino-heptonate 7-phosphate => 3-Dehydroquinate. Reaction R03083. No gene is listed for this step.
Step 3: 3-Dehydroquinate <=> 3-Dehydroshikimate. 3-Dehydroquinate <=> 3-Dehydroshikimate + H2O (R03084, EC 4.2.1.10). Catalysed by 3-dehydroquinate dehydratase II: BFN03_10705.
Step 4: 3-Dehydroshikimate <=> Shikimate. Reaction R02413. No gene is listed for this step.
Step 5: Shikimate => Shikimate 3-phosphate. ATP + Shikimate <=> ADP + Shikimate 3-phosphate (R02412, EC 2.7.1.71). Catalysed by shikimate kinase: BFN03_07270.
Step 6: Shikimate 3-phosphate <=> 5-O-(1-Carboxyvinyl)-3-phosphoshikimate. Phosphoenolpyruvate + Shikimate 3-phosphate <=> Orthophosphate + 5-O-(1-Carboxyvinyl)-3-phosphoshikimate (R03460, EC 2.5.1.19). Catalysed by 3-phosphoshikimate 1-carboxyvinyltransferase: BFN03_04595.
Step 7: 5-O-(1-Carboxyvinyl)-3-phosphoshikimate => Chorismate. 5-O-(1-Carboxyvinyl)-3-phosphoshikimate <=> Chorismate + Orthophosphate (R01714, EC 4.2.3.5). Catalysed by chorismate synthase: BFN03_07265.

Phenylalanine biosynthesis, chorismate => phenylpyruvate => phenylalanine (module M00024, partly present)
Step 1: Chorismate <=> Prephenate (R01715, EC 5.4.99.5). Catalysed by chorismate mutase: BFN03_01465, BFN03_17855.
Step 2: Prephenate => Phenylpyruvate. Prephenate <=> Phenylpyruvate + H2O + CO2 (R01373, EC 4.2.1.51). Catalysed by prephenate dehydratase: BFN03_17245.
Step 3: Phenylpyruvate <=> L-Phenylalanine. L-Phenylalanine + 2-Oxoglutarate <=> Phenylpyruvate + L-Glutamate (R00694, EC 2.6.1.9). Catalysed by histidinol-phosphate aminotransferase: BFN03_09220, BFN03_16810, BFN03_10120.

Tyrosine biosynthesis, chorismate => HPP => tyrosine (module M00025, partly present)
Step 1: Chorismate <=> Prephenate. Reaction R01715 (BFN03_01465, BFN03_17855), as in step 1 of module M00024.
Step 2: Prephenate <=> 3-(4-Hydroxyphenyl)pyruvate. Prephenate + NAD+ <=> 3-(4-Hydroxyphenyl)pyruvate + CO2 + NADH + H+ (R01728, EC 1.3.1.12). Catalysed by prephenate dehydrogenase: BFN03_16720.
Step 3: 3-(4-Hydroxyphenyl)pyruvate <=> L-Tyrosine. L-Tyrosine + 2-Oxoglutarate <=> 3-(4-Hydroxyphenyl)pyruvate + L-Glutamate (R00734, EC 2.6.1.9). Catalysed by histidinol-phosphate aminotransferase: BFN03_09220, BFN03_16810, BFN03_10120.

Further reactions
L-Arogenate => L-Phenylalanine. L-Arogenate <=> L-Phenylalanine + H2O + CO2 (R00691, EC 4.2.1.51). Catalysed by prephenate dehydratase: BFN03_17245.
Indoleglycerol phosphate <=> Indole. Indoleglycerol phosphate <=> Indole + D-Glyceraldehyde 3-phosphate (R02340, EC 4.2.1.20). Catalysed by tryptophan synthase alpha chain: BFN03_09150; tryptophan synthase beta chain: BFN03_09155.
Indole => L-Tryptophan. L-Serine + Indole <=> L-Tryptophan + H2O (R00674, EC 4.2.1.20). Catalysed by tryptophan synthase alpha chain: BFN03_09150; tryptophan synthase beta chain: BFN03_09155.
